One subsystem of AGORA2 Staphylococcus aureus M0571, a genome-scale metabolic model of Staphylococcus aureus M0571, version 2.01: 190 reactions and 146 genes (part 2 of 2).

- ATP [cytosol] + Glycylproline [extracellular space] + Water [cytosol] => ADP [cytosol] + Glycylproline [cytosol] + proton [cytosol] + hydrogenphosphate [cytosol]. Glycyl-L-proline transport via ABC system, encoded by (UIK_RS14030 or UIK_RS14010) or (UIK_RS14040 or UIK_RS14000) or (UIK_RS14025 or UIK_RS14005) or UIK_RS08145 or (UIK_RS14020 or UIK_RS14015 or UIK_RS10445).
- ATP [cytosol] + Glycyl-L-tyrosine [extracellular space] + Water [cytosol] => ADP [cytosol] + Glycyl-L-tyrosine [cytosol] + proton [cytosol] + hydrogenphosphate [cytosol]. Glycyl-L-tyrosine transport via ABC system, encoded by (UIK_RS14030 or UIK_RS14010) or (UIK_RS14000 or UIK_RS14040) or (UIK_RS14025 or UIK_RS14005) or UIK_RS08145 or (UIK_RS10445 or UIK_RS14015 or UIK_RS14020).
- Glycine [extracellular space] + proton [extracellular space] <=> Glycine [cytosol] + proton [cytosol]. Glycine Reversible Transport via Proton Symport, encoded by 1158536.3.41_7.peg or 1158536.3.757_7.peg.
- Water [extracellular space] <=> Water [cytosol]. H2O Transport via Diffusion, no gene assigned.
- Hydrogen sulfide [extracellular space] <=> Hydrogen sulfide [cytosol]. h2s transport (diffusion), no gene assigned.
- ATP [cytosol] + Water [cytosol] + Protoheme [extracellular space] => ADP [cytosol] + proton [cytosol] + Protoheme [cytosol] + hydrogenphosphate [cytosol]. Heme transport via ABC system (EC 3.6.3.41), encoded by UIK_RS06735 and UIK_RS06740 and (UIK_RS06745 or UIK_RS09845 or UIK_RS14245).
- ATP [cytosol] + Water [cytosol] + Hg2+ [cytosol] => ADP [cytosol] + proton [cytosol] + Hg2+ [extracellular space] + hydrogenphosphate [cytosol]. Mercury (Hg+2) ABC transporter, encoded by UIK_RS08580.
- L-histidine [cytosol] <=> L-histidine [extracellular space]. Transport of L-Histidine by Y+ Transporter, encoded by 1158536.3.636_16.peg.
- proton [extracellular space] + L-isoleucine [extracellular space] <=> proton [cytosol] + L-isoleucine [cytosol]. L-isoleucine reversible transport via proton symport, encoded by UIK_RS10785 or UIK_RS16370 or UIK_RS10195.
- L-isoleucine [extracellular space] + Sodium [extracellular space] => L-isoleucine [cytosol] + Sodium [cytosol]. Transport of L-Isoleucine  via Sodium Symport, encoded by 1158536.3.2430_27.peg.
- proton [extracellular space] + Inosine [extracellular space] <=> proton [cytosol] + Inosine [cytosol]. Inosine Transport in via Proton Symport, Reversible, encoded by UIK_RS11810.
- Lactose [extracellular space] + Phosphoenolpyruvate [cytosol] => Lactose 6-phosphate [cytosol] + Pyruvate [cytosol]. Lactose transport via PEP:Pyr PTS (EC 2.8.3.1), encoded by UIK_RS06810 or UIK_RS06815 or UIK_RS06810.
- proton [extracellular space] + L-leucine [extracellular space] <=> proton [cytosol] + L-leucine [cytosol]. L-leucine reversible transport via proton symport, encoded by UIK_RS10195 or UIK_RS16370 or UIK_RS10785.
- L-leucine [extracellular space] + Sodium [extracellular space] => L-leucine [cytosol] + Sodium [cytosol]. Transport of L-Leucine via Sodium Symport, encoded by 1158536.3.2430_27.peg.
- proton [extracellular space] + L-lysine [cytosol] => proton [cytosol] + L-lysine [extracellular space]. L-lysine transport out via proton antiport (cytoplasm to extracellular), encoded by UIK_RS13195.
- proton [extracellular space] + L-lactate [extracellular space] <=> proton [cytosol] + L-lactate [cytosol]. L-Lactate Reversible Transport via Proton Symport, encoded by UIK_RS07655 or UIK_RS09820.
- L-malate [extracellular space] + Sodium [extracellular space] <=> L-malate [cytosol] + Sodium [cytosol]. na1[c]/malate symporter, encoded by UIK_RS09260.
- proton [extracellular space] + L-malate [extracellular space] <=> proton [cytosol] + L-malate [cytosol]. L-malate reversible transport via proton symport, encoded by UIK_RS09260.
- ATP [cytosol] + Water [cytosol] + Maltohexaose [extracellular space] => ADP [cytosol] + proton [cytosol] + Maltohexaose [cytosol] + hydrogenphosphate [cytosol]. maltohexaose transport via ABC system, encoded by UIK_RS10340 or UIK_RS10345 or UIK_RS10330 or UIK_RS10335.
- ATP [cytosol] + Water [cytosol] + maltotriose [extracellular space] => ADP [cytosol] + proton [cytosol] + maltotriose [cytosol] + hydrogenphosphate [cytosol]. Maltotriose transport via ABC system (EC 3.6.3), encoded by UIK_RS10345 and UIK_RS10340 and UIK_RS10335 and UIK_RS10330.
- ATP [cytosol] + Water [cytosol] + Maltose [extracellular space] => ADP [cytosol] + proton [cytosol] + Maltose [cytosol] + hydrogenphosphate [cytosol]. maltose transport via ABC system (EC 3.6.3.19), encoded by UIK_RS10330 or UIK_RS10330 or (UIK_RS10340 and UIK_RS10335 and UIK_RS10345).
- Maltose [extracellular space] + Phosphoenolpyruvate [cytosol] => Maltose 6-phosphate [cytosol] + Pyruvate [cytosol]. maltose transport via PEP:Pyr PTS, encoded by UIK_RS10470 and unknown gene and UIK_RS14470 and UIK_RS10470.
- D-Mannose 6-phosphate [extracellular space] + 2 hydrogenphosphate [cytosol] => D-Mannose 6-phosphate [cytosol] + 2 hydrogenphosphate [extracellular space]. Mannose-6-phosphate transport via phosphate antiport, encoded by UIK_RS10370.
- ATP [cytosol] + Water [cytosol] + D-Mannose [extracellular space] => ADP [cytosol] + proton [cytosol] + D-Mannose [cytosol] + hydrogenphosphate [cytosol]. mannose transport via ABC transporter, no gene assigned.
- D-Mannose [extracellular space] + Phosphoenolpyruvate [cytosol] => D-Mannose 6-phosphate [cytosol] + Pyruvate [cytosol]. D-mannose transport via PEP:Pyr PTS, encoded by unknown gene and UIK_RS09000 and UIK_RS14470 and UIK_RS09000 and UIK_RS09000.
- ATP [cytosol] + Water [cytosol] + L-methionyl-L-alanine [extracellular space] => ADP [cytosol] + proton [cytosol] + L-methionyl-L-alanine [cytosol] + hydrogenphosphate [cytosol]. L-methionyl-L-alanine transport via ABC system, encoded by (UIK_RS14030 or UIK_RS14010) or (UIK_RS14040 or UIK_RS14000) or (UIK_RS14005 or UIK_RS14025) or UIK_RS08145 or (UIK_RS14015 or UIK_RS10445 or UIK_RS14020).
- ATP [cytosol] + Water [cytosol] + D-Methionine [extracellular space] => ADP [cytosol] + proton [cytosol] + D-Methionine [cytosol] + hydrogenphosphate [cytosol]. D-methionine transport via ABC system, encoded by (UIK_RS11420 or UIK_RS13260) and unknown gene and (UIK_RS13265 or UIK_RS11425).
- ATP [cytosol] + Water [cytosol] + L-Methionine Sulfoxide [extracellular space] => ADP [cytosol] + proton [cytosol] + L-Methionine Sulfoxide [cytosol] + hydrogenphosphate [cytosol]. L-methionine S-oxide transport via ABC system, encoded by unknown gene and (UIK_RS11425 or UIK_RS13265) and (UIK_RS13260 or UIK_RS11420).
- ATP [cytosol] + Water [cytosol] + L-methionine-R-sulfoxide [extracellular space] => ADP [cytosol] + proton [cytosol] + L-methionine-R-sulfoxide [cytosol] + hydrogenphosphate [cytosol]. L-methionine R-oxide transport via ABC system, encoded by (UIK_RS11420 or UIK_RS13260) and unknown gene and (UIK_RS13265 or UIK_RS11425).
- ATP [cytosol] + Water [cytosol] + L-methionine [extracellular space] => ADP [cytosol] + proton [cytosol] + L-methionine [cytosol] + hydrogenphosphate [cytosol]. L-methionine transport via ABC system, encoded by 1158536.3.1001_28.peg or 1158536.3.1003_26.peg or 1158536.3.1452_23.peg or 1158536.3.1804_23.peg.
- proton [extracellular space] + L-methionine [extracellular space] <=> proton [cytosol] + L-methionine [cytosol]. L-methionine reversible transport via proton symport, encoded by 1158536.3.646.peg.
- Menaquinone 8 [cytosol] <=> Menaquinone 8 [extracellular space]. Menaquinone Secretion/ Uptake (Menaquinone 8), no gene assigned.
- D-Mannitol [extracellular space] + Phosphoenolpyruvate [cytosol] => D-Mannitol 1-phosphate [cytosol] + Pyruvate [cytosol]. mannitol transport via PEP:Pyr PTS, encoded by unknown gene and UIK_RS06600 and UIK_RS06610 and UIK_RS14470 and UIK_RS06600.
- ATP [cytosol] + Water [cytosol] + Mn2+ [extracellular space] => ADP [cytosol] + proton [cytosol] + Mn2+ [cytosol] + hydrogenphosphate [cytosol]. manganese transport via ABC system (EC 3.6.3.35), encoded by UIK_RS12350 and UIK_RS12355 and unknown gene and UIK_RS12360.
- proton [extracellular space] + Mn2+ [extracellular space] => proton [cytosol] + Mn2+ [cytosol]. manganese transport in via proton symport, encoded by UIK_RS14575.
- Menaquinone 7 [cytosol] => Menaquinone 7 [extracellular space]. Menaquinone 7 secretion, no gene assigned.
- proton [cytosol] + Nicotinate [cytosol] <=> proton [extracellular space] + Nicotinate [extracellular space]. Nicotinic acid transport by proton symport reversible, no gene assigned.
- proton [extracellular space] + Sodium [cytosol] => proton [cytosol] + Sodium [extracellular space]. sodium transport out via proton antiport, encoded by (UIK_RS08010 or UIK_RS14110 or UIK_RS12340) or ((UIK_RS12340 or UIK_RS14110 or UIK_RS08010) and UIK_RS07325).
- proton [cytosol] + Nicotinamide [cytosol] <=> proton [extracellular space] + Nicotinamide [extracellular space]. Nicotinamide transport by proton symport reversible, no gene assigned.
- Ammonium [extracellular space] <=> Ammonium [cytosol]. Transport of Ammonium ion (EC 3.2.1.18), no gene assigned.
- ATP [cytosol] + Water [cytosol] + nickel [extracellular space] => ADP [cytosol] + proton [cytosol] + nickel [cytosol] + hydrogenphosphate [cytosol]. nickel transport via ABC system (EC 3.6.3.24), encoded by UIK_RS09275.
- proton [extracellular space] + Nitrate [extracellular space] => proton [cytosol] + Nitrate [cytosol]. nitrate transport in via proton symport, encoded by UIK_RS07755.
- Nitrite [cytosol] + Nitrate [extracellular space] => Nitrite [extracellular space] + Nitrate [cytosol]. nitrate transport in via nitrite antiport, encoded by 1158536.3.708_15.peg.
- O2 [extracellular space] => O2 [cytosol]. O2 transport in via diffusion, no gene assigned.
- ATP [cytosol] + Water [cytosol] + Lead [cytosol] => ADP [cytosol] + proton [cytosol] + Lead [extracellular space] + hydrogenphosphate [cytosol]. Lead (Pb+2) ABC transporter, encoded by UIK_RS08580.
- Pimelate [extracellular space] <=> Pimelate [cytosol]. pimelate transport via diffusion, reversible, no gene assigned.
- ATP [cytosol] + Water [cytosol] + hydrogenphosphate [extracellular space] => ADP [cytosol] + proton [cytosol] + 2 hydrogenphosphate [cytosol]. phosphate transport via ABC system (EC 3.6.3.27), encoded by UIK_RS16270 and UIK_RS16265 and UIK_RS16280 and UIK_RS16275.
- proton [extracellular space] + hydrogenphosphate [extracellular space] => proton [cytosol] + hydrogenphosphate [cytosol]. PIt6b irreversible, encoded by UIK_RS12515.
- 3 Sodium [extracellular space] + hydrogenphosphate [extracellular space] => 3 Sodium [cytosol] + hydrogenphosphate [cytosol]. PIt7ir, encoded by UIK_RS09795.
- Sodium [extracellular space] + (R)-Pantothenate [extracellular space] => Sodium [cytosol] + (R)-Pantothenate [cytosol]. Pantothenate sodium symporter, encoded by 1158536.3.243_1.peg.
- proton [cytosol] + Diphosphate [cytosol] => proton [extracellular space] + Diphosphate [extracellular space]. Diphosphate export via proton symport, encoded by UIK_RS12515.
- L-proline [extracellular space] <=> L-proline [cytosol]. Transport of Proline via Pat4, encoded by UIK_RS12070.
- proton [extracellular space] + L-proline [extracellular space] => proton [cytosol] + L-proline [cytosol]. L proline transport in via proton symport, encoded by UIK_RS12070.
- Sodium [extracellular space] + L-proline [extracellular space] => Sodium [cytosol] + L-proline [cytosol]. Na+/Proline-L Symporter, encoded by UIK_RS05465.
- ATP [cytosol] + Water [cytosol] + Putrescine [extracellular space] => ADP [cytosol] + proton [cytosol] + hydrogenphosphate [cytosol] + Putrescine [cytosol]. Putrescine-ABC transport (EC 3.6.3.31), encoded by unknown genes and UIK_RS14560 and UIK_RS14555 and unknown gene and UIK_RS14545 and UIK_RS14550.
- proton [extracellular space] + Riboflavin [extracellular space] <=> proton [cytosol] + Riboflavin [cytosol]. riboflavin transport in via proton symport reversible, encoded by UIK_RS16735.
- Phosphoenolpyruvate [cytosol] + Salicin [extracellular space] => Pyruvate [cytosol] + Salicin 6-phosphate [cytosol]. salicin transport via PEP:Pyr PTS, encoded by unknown genes and UIK_RS14470 and unknown gene.
- Phosphoenolpyruvate [cytosol] + D-glucitol [extracellular space] => Pyruvate [cytosol] + D-Sorbitol 6-phosphate [cytosol]. D sorbitol transport via PEPPyr PTS, encoded by UIK_RS14470 and unknown genes.
- proton [extracellular space] + L-serine [extracellular space] <=> proton [cytosol] + L-serine [cytosol]. L-serine reversible transport via proton symport, encoded by UIK_RS08005 or UIK_RS04280.
- ATP [cytosol] + Water [cytosol] + Siroheme [extracellular space] => ADP [cytosol] + proton [cytosol] + hydrogenphosphate [cytosol] + Siroheme [cytosol]. Siroheme transport via ABC system, no gene assigned.
- proton [extracellular space] + sulfate [extracellular space] <=> proton [cytosol] + sulfate [cytosol]. sulfate transport in via proton symport, no gene assigned.
- ATP [cytosol] + Water [cytosol] + Spermidine [extracellular space] => ADP [cytosol] + proton [cytosol] + hydrogenphosphate [cytosol] + Spermidine [cytosol]. spermidine transport via ABC system (EC 3.6.3.31), encoded by unknown genes and UIK_RS14560 and UIK_RS14555 and unknown gene and UIK_RS14550 and UIK_RS14545.
- proton [extracellular space] + Succinate [extracellular space] <=> proton [cytosol] + Succinate [cytosol]. succinate transport via proton symport, no gene assigned.
- Phosphoenolpyruvate [cytosol] + Sucrose [extracellular space] => Pyruvate [cytosol] + Sucrose 6-phosphate [cytosol]. sucrose transport via PEP:Pyr PTS (EC 2.7.1.69), encoded by UIK_RS07710 and UIK_RS14470 and unknown gene and UIK_RS07710.
- proton [extracellular space] + Thymidine [extracellular space] <=> proton [cytosol] + Thymidine [cytosol]. Thymidine Transport in via Proton Symport Reversible, encoded by UIK_RS11810.
- Sodium [extracellular space] + Thymidine [extracellular space] => Sodium [cytosol] + Thymidine [cytosol]. Thymidine Transport in via Sodium Symport, encoded by UIK_RS10820.
- ATP [cytosol] + Water [cytosol] + Thiamin [extracellular space] => ADP [cytosol] + proton [cytosol] + hydrogenphosphate [cytosol] + Thiamin [cytosol]. thiamine transport via ABC system, no gene assigned.
- Thiamin [extracellular space] <=> Thiamin [cytosol]. Thiamine Transprot (Passive - Red Blood Cell), no gene assigned.
- proton [extracellular space] + Trimethylamine N-oxide [extracellular space] <=> proton [cytosol] + Trimethylamine N-oxide [cytosol]. Trimethylamine N-oxide transport via proton symport, reversible, no gene assigned.
- proton [extracellular space] + trimethylamine [extracellular space] <=> proton [cytosol] + trimethylamine [cytosol]. Trimethylamine transport via proton symport, reversible, no gene assigned.
- Phosphoenolpyruvate [cytosol] + Trehalose [extracellular space] => Pyruvate [cytosol] + alpha,alpha-Trehalose 6-phosphate [cytosol]. trehalose transport via PEP:Pyr PTS (EC 2.7.1.69), encoded by UIK_RS14470 and UIK_RS11480 and unknown gene and UIK_RS11480.
- proton [extracellular space] + uracil [extracellular space] => proton [cytosol] + uracil [cytosol]. uracil transport in via proton symport, encoded by UIK_RS15045.
- Urea [extracellular space] <=> Urea [cytosol]. Urea Transport via Facilitate Diffusion, encoded by UIK_RS07260.
- proton [extracellular space] + Uridine [extracellular space] <=> proton [cytosol] + Uridine [cytosol]. Uridine Transport in via Proton Symport Reversible, encoded by UIK_RS11810.
- Sodium [extracellular space] + Uridine [extracellular space] => Sodium [cytosol] + Uridine [cytosol]. Uridine Transport in via Sodium Symport, encoded by UIK_RS10820.
- proton [extracellular space] + L-valine [extracellular space] <=> proton [cytosol] + L-valine [cytosol]. L-valine reversible transport via proton symport, encoded by UIK_RS10195 or UIK_RS10785 or UIK_RS16370.
- Sodium [extracellular space] + L-valine [extracellular space] => Sodium [cytosol] + L-valine [cytosol]. L-Valine Transport in via Sodium Symport, encoded by 1158536.3.2430_27.peg.
- proton [extracellular space] + Xanthine [extracellular space] => proton [cytosol] + Xanthine [cytosol]. xanthine transport in via proton symport, encoded by 1158536.3.1405.peg.
- ATP [cytosol] + Water [cytosol] + Zinc [extracellular space] => ADP [cytosol] + proton [cytosol] + hydrogenphosphate [cytosol] + Zinc [cytosol]. zinc transport via ABC system (EC 3.6.3.5), encoded by unknown gene and UIK_RS17375 and UIK_RS17380.
- L-glutamate [extracellular space] + Sodium [extracellular space] => L-glutamate [cytosol] + Sodium [cytosol]. Major Facilitator (Mfs) Tcdb:2.A.18.6.3, encoded by UIK_RS07545.
- formaldehyde [extracellular space] <=> formaldehyde [cytosol]. Free Diffusion, no gene assigned.
- Chloride [extracellular space] <=> Chloride [cytosol]. Major Facilitator(MFS) TCDB:2.A.1.14.6, no gene assigned.
- 7-Aminoclonazepam [extracellular space] <=> 7-Aminoclonazepam [cytosol]. 7-Aminoclonazepam transport, reversible, hypothetical reaction, no gene assigned.
- 7-Amino Nitrozepam [extracellular space] <=> 7-Amino Nitrozepam [cytosol]. 7-Amino Nitrozepam transport, reversible, hypothetical reaction, no gene assigned.
- Chloramphenicol [extracellular space] <=> Chloramphenicol [cytosol]. Chloramphenicol transport, reversible, hypothetical reaction, no gene assigned.
- Clonazepam [extracellular space] <=> Clonazepam [cytosol]. Clonazepam transport, reversible, hypothetical reaction, no gene assigned.
- Nitrosochloramphenicol [extracellular space] <=> Nitrosochloramphenicol [cytosol]. Nitrosochloramphenicol transport, reversible, hypothetical reaction, no gene assigned.
- Nitrazepam, Benzalin, Neozepam [extracellular space] <=> Nitrazepam, Benzalin, Neozepam [cytosol]. Nitrazepam transport, reversible, hypothetical reaction, no gene assigned.
- Adenosylcobalamin [extracellular space] + ATP [cytosol] + Water [cytosol] => Adenosylcobalamin [cytosol] + ADP [cytosol] + proton [cytosol] + hydrogenphosphate [cytosol]. Adenosylcobalamin transport via ABC system, encoded by 1158536.3.1601_55.peg or 1158536.3.497_55.peg.
- Adenosylcobalamin [cytosol] => Adenosylcobalamin [extracellular space]. Release of B12 by SIMPle Diffusion, no gene assigned.
- ATP [cytosol] + Cob(I)alamin [extracellular space] + Water [cytosol] => ADP [cytosol] + Cob(I)alamin [cytosol] + proton [cytosol] + hydrogenphosphate [cytosol]. Cob(1)alamin transport via ABC system (EC 3.6.3.33), no gene assigned.
- Cob(I)alamin [cytosol] => Cob(I)alamin [extracellular space]. Cobalamin secretion, no gene assigned.
- ATP [cytosol] + Cu2+ [extracellular space] + Water [cytosol] => ADP [cytosol] + Cu2+ [cytosol] + proton [cytosol] + hydrogenphosphate [cytosol]. Copper transport via ABC system (EC 3.6.3.4), encoded by UIK_RS08580.
- ATP [cytosol] + Cu2+ [cytosol] + Water [cytosol] => ADP [cytosol] + Cu2+ [extracellular space] + proton [cytosol] + hydrogenphosphate [cytosol]. Copper export via ATPase (EC 3.6.3, 3.6.3.4), encoded by UIK_RS08580.
- ATP [cytosol] + Water [cytosol] + potassium [extracellular space] => ADP [cytosol] + proton [extracellular space] + potassium [cytosol] + hydrogenphosphate [cytosol]. H+/K+ Gastric/Non-Gastric P-ATPase And ABC ATPase (EC 3.6.3.10, 3.6.3.12), encoded by (UIK_RS09660 or UIK_RS06230) or (UIK_RS09655 or UIK_RS06235) or (UIK_RS06225 or UIK_RS09665).
- potassium [extracellular space] <=> potassium [cytosol]. potassium transport via uniport reversible (facilitated diffusion), no gene assigned.
- proton [extracellular space] + potassium [cytosol] => proton [cytosol] + potassium [extracellular space]. potassium proton antiporter irreversible, encoded by UIK_RS14490.
- potassium [cytosol] + Ammonium [extracellular space] => potassium [extracellular space] + Ammonium [cytosol]. ammonium transport out via K+ antiport, encoded by UIK_RS06040.
- ATP [cytosol] + Water [cytosol] + magnesium [extracellular space] => ADP [cytosol] + proton [cytosol] + magnesium [cytosol] + hydrogenphosphate [cytosol]. magnesium transport via ABC system (EC 3.6.3.2), no gene assigned.
- magnesium [cytosol] <=> magnesium [extracellular space]. magnesium transport in/out via permease (no H+), encoded by UIK_RS07705 or UIK_RS07555.
- ATP [cytosol] + Water [cytosol] + D-ribose [cytosol] => ADP [cytosol] + proton [cytosol] + hydrogenphosphate [cytosol] + D-ribose [extracellular space]. D-ribose transport out via ABC system, encoded by unknown gene and UIK_RS10605 and unknown genes.
- ATP [cytosol] + Water [cytosol] + D-ribose [extracellular space] => ADP [cytosol] + proton [cytosol] + hydrogenphosphate [cytosol] + D-ribose [cytosol]. D-ribose transport via ABC system (EC 3.6.3.17), encoded by (unknown gene and UIK_RS10605 and unknown genes or UIK_RS10610.

Subsystem: Transport, extracellular